Lactobacillus plantarum strain NAB1 (Tjmoutinho/Lactobacillus): Terpenoid backbone biosynthesis
Organism: Lactiplantibacillus plantarum
9 reactions and 13 genes.
The model file names no subsystems; reactions are grouped by the subsystem or pathway that their identifiers have in BiGG, VMH, KEGG or MetaCyc, so a group may be only a fragment of its pathway.

1. ATP:(R)-mevalonate 5-phosphotransferase (rxn01607_c), EC 2.7.1.36
   ATP + Mevalonic acid ⇌ ADP + H+ + 5-phosphomevalonate  (cytosol)
   Genes: 1590_._226_._peg_._1076 or (1590_._226_._peg_._2721 or 1590_._226_._peg_._2802 or 1590_._226_._peg_._3022)

2. ATP:(R)-5-phosphomevalonate phosphotransferase (rxn02322_c), EC 2.7.4.2
   ATP + H+ + 5-phosphomevalonate ⇌ ADP + 5-diphosphomevalonate  (cytosol)
   Genes: 1590_._226_._peg_._1078

3. ATP:(R)-5-diphosphomevalonate carboxy-lyase (adding ATP; isopentenyl-diphosphate-forming) (rxn00829_c), EC 4.1.1.33
   ATP + 5-diphosphomevalonate → ADP + Phosphate + CO2 + Isopentenyldiphosphate  (cytosol)
   Genes: 1590_._226_._peg_._1077

4. trans,trans-Farnesyl-diphosphate:isopentenyl-diphosphate farnesyltranstransferase (rxn01486_c), EC 2.5.1.29
   Isopentenyldiphosphate + Farnesyldiphosphate → PPi + H+ + Geranylgeranyl diphosphate  (cytosol)
   Genes: (1590_._226_._peg_._2569 or 1590_._226_._peg_._94) or 1590_._226_._peg_._2568

5. Isopentenyl-diphosphate delta3-delta2-isomerase (rxn00830_c), EC 5.3.3.2
   Isopentenyldiphosphate ⇌ DMAPP  (cytosol)
   Genes: 1590_._226_._peg_._1079

6. Dimethylallyl-diphosphate:isopentenyl-diphosphate (rxn01213_c), EC 2.5.1.1
   Isopentenyldiphosphate + DMAPP → PPi + H+ + Geranyldiphosphate  (cytosol)
   Genes: 1590_._226_._peg_._1537

7. Geranyl-diphosphate:isopentenyl-diphosphate geranyltrans-transferase (rxn01466_c), EC 2.5.1.10
   Isopentenyldiphosphate + Geranyldiphosphate → PPi + H+ + Farnesyldiphosphate  (cytosol)
   Genes: 1590_._226_._peg_._1537 or 1590_._226_._peg_._1537

8. Undecaprenyl diphosphate synthase (rxn09345_c), EC 2.5.1.31
   8 Isopentenyldiphosphate + Farnesyldiphosphate ⇌ 8 PPi + 8 H+ + Bactoprenyl diphosphate  (cytosol)
   Genes: 1590_._226_._peg_._2187

9. (R)-Mevalonate:NAD+ oxidoreductase (CoA-acetylating) (rxn01500_c), EC 1.1.1.88
   2 NAD + CoA + Mevalonic acid ⇌ 2 NADH + 2 H+ + HMG-CoA  (cytosol)
   Genes: 1590_._226_._peg_._3570

Genes: 1590_._226_._peg_._2569, 1590_._226_._peg_._94, 1590_._226_._peg_._2568, 1590_._226_._peg_._1079, 1590_._226_._peg_._1077, 1590_._226_._peg_._1076, 1590_._226_._peg_._2721, 1590_._226_._peg_._2802, 1590_._226_._peg_._3022, 1590_._226_._peg_._3570, 1590_._226_._peg_._1537, 1590_._226_._peg_._1078, 1590_._226_._peg_._2187